EMBL GEMs Pseudomonas putida PA14H7: Pyrimidine catabolism
Organism: Pseudomonas putida PA14H7
3 reactions and 2 genes.
The model file names no subsystems; reactions are grouped by the subsystem or pathway that their identifiers have in BiGG, VMH, KEGG or MetaCyc, so a group may be only a fragment of its pathway.

1. Dihydropyrimidinase (5,6-dihydrouracil), EC 3.5.2.2
   5,6-dihydrouracil + H2O -> H+ + N-Carbamoyl-beta-alanine  (cytosol)

2. B-ureidopropionase, EC 3.5.1.6
   2 H+ + H2O + N-Carbamoyl-beta-alanine -> Beta-Alanine + CO2 + Ammonium  (cytosol)
   Genes: WP_038995669.1

3. Dihydrouracil dehydrogenase (NADP), EC 1.3.1.2
   5,6-dihydrouracil + NADP+ <-> H+ + NADPH + Uracil  (cytosol)
   Genes: WP_095163033.1